Lactobacillus paracasei subsp. tolerans Lpl7 (Tjmoutinho/Lactobacillus): Porphyrin and chlorophyll metabolism
Organism: Lacticaseibacillus paracasei subsp. tolerans Lpl7
14 reactions and 3 genes.
The model file names no subsystems; reactions are grouped by the subsystem or pathway that their identifiers have in BiGG, VMH, KEGG or MetaCyc, so a group may be only a fragment of its pathway.

1. L-Glutamate:tRNA(Glu) ligase (AMP-forming) (rxn06937_c), EC 6.1.1.17, 6.1.1.24
   ATP + L-Glutamate + tRNA-Glu -> PPi + AMP + H+ + L-Glutamyl-tRNA-Glu  (cytosol)
   Genes: 1256230_._3_._peg_._1127

2. Coproporphyrinogen:oxygen oxidoreductase(decarboxylating) (rxn02303_c), EC 1.3.3.3
   O2 + 2 H+ + CoproporphyrinogenIII <-> 2 H2O + 2 CO2 + ProtoporphyrinogenIX  (cytosol)
   Genes: 1256230_._3_._peg_._281

3. protoheme ferro-lyase (protoporphyrin-forming) (rxn00224_c), EC 4.99.1.1
   Protoporphyrin + Fe2+ <-> Heme + 2 H+  (cytosol)
   Genes: 1256230_._3_._peg_._888

4. Uroporphyrinogen-III carboxy-lyase (rxn02288_c), EC 4.1.1.37
   4 CO2 + CoproporphyrinogenIII -> 4 H+ + UroporphyrinogenIII  (cytosol)

5. S-Adenosyl-L-methionine:uroporphyrin-III C-methyltransferase (rxn02287_c), EC 2.1.1.107
   2 S-Adenosyl-L-methionine + UroporphyrinogenIII -> 2 S-Adenosyl-homocysteine + H+ + Precorrin 2  (cytosol)

6. S-Adenosyl-L-methionine:uroporphyrin-III C-methyltransferase (rxn02774_c), EC 1.3.1.76
   NAD + Precorrin 2 -> NADH + 2 H+ + Sirohydrochlorin  (cytosol)

7. S-Adenosyl-L-methionine:uroporphyrin-III C-methyltransferase (rxn02056_c), EC 4.99.1.4
   Sirohydrochlorin + Fe2+ -> 2 H+ + Siroheme  (cytosol)

8. Protoporphyrinogen-IX:oxygen oxidoreductase (rxn02304_c), EC 1.3.3.4
   6 H2O + 2 Protoporphyrin -> 3 O2 + 2 ProtoporphyrinogenIX  (cytosol)

9. Nicotinate-nucleotide:dimethylbenzimidazole phospho-D-ribosyltransferase (rxn02897_c), EC 2.4.2.21
   Nicotinate ribonucleotide + Dimethylbenzimidazole -> H+ + Niacin + alpha-Ribazole 5'-phosphate  (cytosol)

10. alpha-ribazole 5-phosphate phosphatase (rxn03150_c), EC 3.1.3.73
   H2O + alpha-Ribazole 5'-phosphate -> Phosphate + alpha-Ribazole  (cytosol)

11. Adenosylcobalamin 5'-phosphate synthase (rxn03538_c), EC 2.7.8.26
   alpha-Ribazole + Adenosylcobinamide-GDP -> H+ + GMP + Calomide  (cytosol)

12. ATP:cobinamide Cobeta-adenosyltransferase (rxn05029_c), EC 2.5.1.17
   ATP + H+ + Cobinamide -> Triphosphate + Adenosyl cobinamide  (cytosol)

13. Adenosyl cobinamide kinase (rxn03536_c), EC 2.7.1.156
   ATP + Adenosyl cobinamide -> ADP + H+ + Adenosyl cobinamide phosphate  (cytosol)

14. Adenosyl cobinamide phosphate guanyltransferase (rxn03537_c), EC 2.7.7.62
   GTP + Adenosyl cobinamide phosphate -> PPi + H+ + Adenosylcobinamide-GDP  (cytosol)

Genes: 1256230_._3_._peg_._1127, 1256230_._3_._peg_._281, 1256230_._3_._peg_._888